pinoresinol degradation in an organism or community that the file does not name
Subsystem of SRR22360839_bin.5 (ParkinsonLab/Chicken_microbiome), a genome-scale metabolic model of an organism or community that the file does not name. It holds 5 reactions and 2 genes.

reaction | equation | compartment | EC | gene rule | PMID
3-oxoadipate:NAD+ oxidoreductase | H+ + NADH + Maleylacetate => NAD + 3-Oxoadipate | cytosol | 1.3.1.32 | k141_16491_4645_3191 | -
3-oxoadipate:NADP+ oxidoreductase | H+ + NADPH + Maleylacetate => NADP + 3-Oxoadipate | cytosol | 1.3.1.32 | k141_16491_4645_3191 | -
vanillin:NAD oxidoreductase | H2O + NAD + Vanillin => 2 H+ + NADH + Vanillate | cytosol | 1.2.1.67 | k141_16491_4654_3221 | -
Vanillin: NAD oxidoreductase (34dhbald) | H2O + NAD + Protocatechualdehyde <=> H+ + NADH + Protocatechuate | cytosol | 1.2.1.67 | k141_16491_4654_3221 | -
maleylacetate reductase | H+ + NADH + 5-Methylmaleylacetate => NAD + 2-Methyl-3-oxoadipate | cytosol | 1.3.1.32 | k141_16491_4645_3191 | -